One subsystem of AGORA2 Salmonella enterica subsp enterica serovar Agona str 19 F 03, a genome-scale metabolic model of Salmonella enterica subsp enterica serovar Agona str 19 F 03, version 2.01: 8 reactions and 20 genes.

- Acetyl-CoA + L-glutamate -> N-acetyl-L-glutamate(2-) + CoA + H+ in the cytosol. N-acetylglutamate synthase (EC 2.3.1.1), encoded by 1265668.3.3338_1.peg.
- N(2)-acetyl-L-ornithine + H2O <-> Acetate + Ornithine in the cytosol. Acetylornithine deacetylase, reversible (EC 3.5.1.14, 3.5.1.16), encoded by 1265668.3.2633_10.peg or 1265668.3.448.peg or 1265668.3.911.peg.
- L-arginine + Glycine <-> guanidinoacetic acid + Ornithine in the cytosol. Glycine Amidinotransferase, Cytosolic (EC 2.1.4.1), encoded by SA19_RS17885 or SA19_RS23655 or WP_000130175.1 or SA19_RS13005.
- Carbamoyl phosphate + Ornithine <-> L-citrulline + H+ + phosphate in the cytosol. ornithine carbamoyltransferase (EC 2.1.3.3), encoded by 1265668.3.4460_21.peg or 1265668.3.4466_21.peg.
- H+ + Ornithine -> CO2 + Putrescine in the cytosol. Ornithine Decarboxylase (EC 4.1.1.17), encoded by (SA19_RS07240 or WP_000839737.1 or WP_001292402.1 or SA19_RS13925) or (SA19_RS21995 or SA19_RS20790 or WP_000132306.1 or WP_000056587.1).
- S-Adenosylmethioninamine + Putrescine -> 5-Methylthioadenosine + H+ + Spermidine in the cytosol. Spermidine Synthase (EC 2.5.1.16), encoded by SA19_RS25750.
- 2-acetamido-5-oxopentanoate + NADP+ + phosphate <-> N-acetyl-L-gamma-glutamyl phosphate(3-) + H+ + NADPH in the cytosol. N-acetyl-g-glutamyl-phosphate reductase (EC 1.2.1.38), encoded by 1265668.3.1380.peg.
- L-Glutamate 5-semialdehyde -> 1-Pyrroline-5-carboxylate + H2O + H+ in the cytosol. L-Glutamate 5-Semialdehyde Dehydratase (Spontaneous), no gene assigned.

Subsystem: Urea cycle